Cardiolipin Biosynthesis CL(8:0/10:0/i-12:0/25:0) (SMP0228351)

Organism: Homo sapiens
Category: Metabolite Pathway / Metabolic

Description
Cardiolipin (CL) is an important component of the inner mitochondrial membrane where it constitutes about 20% of the total lipid composition. It is essential for the optimal function of numerous enzymes that are involved in mitochondrial energy metabolism (Wikipedia). Cardiolipin biosynthesis occurs mainly in the mitochondria, but there also exists an alternative synthesis route for CDP-diacylglycerol that takes place in the endoplasmic reticulum. This second route may supplement this pathway. All membrane-localized enzymes are coloured dark green in the image. First, dihydroxyacetone phosphate (or glycerone phosphate) from glycolysis is used by the cytosolic enzyme glycerol-3-phosphate dehydrogenase [NAD(+)] to synthesize sn-glycerol 3-phosphate. Second, the mitochondrial outer membrane enzyme glycerol-3-phosphate acyltransferase esterifies an acyl-group to the sn-1 position of sn-glycerol 3-phosphate to form 1-acyl-sn-glycerol 3-phosphate (lysophosphatidic acid or LPA). Third, the enzyme 1-acyl-sn-glycerol-3-phosphate acyltransferase converts LPA into phosphatidic acid (PA or 1,2-diacyl-sn-glycerol 3-phosphate) by esterifying an acyl-group to the sn-2 position of the glycerol backbone. PA is then transferred to the inner mitochondrial membrane to continue cardiolipin synthesis. Fourth, magnesium-dependent phosphatidate cytidylyltransferase catalyzes the conversion of PA into CDP-diacylglycerol. Fifth, CDP-diacylglycerol--glycerol-3-phosphate 3-phosphatidyltransferase synthesizes phosphatidylglycerophosphate (PGP). Sixth, phosphatidylglycerophosphatase and protein-tyrosine phosphatase dephosphorylates PGP to form phosphatidylglycerol (PG). Last, cardiolipin synthase catalyzes the synthesis of cardiolipin by transferring a phosphatidyl group from a second CDP-diacylglycerol to PG. It requires a divalent metal cation cofactor.

Reactions among these elements
1. Dihydroxyacetone phosphate + NADH => Glycerol 3-phosphate + NAD; enzyme: Glycerol-3-phosphate dehydrogenase [NAD(+)], cytoplasmic (GPD1)
2. Octanoyl-CoA + Glycerol 3-phosphate => Coenzyme A + LysoPA(8:0/0:0); enzyme: Glycerol-3-phosphate acyltransferase (GPAM)

Proteins
Glycerol-3-phosphate dehydrogenase [NAD(+)], cytoplasmic (GPD1, P21695); 1-Acyl-sn-glycerol-3-phosphate acyltransferase epsilon (AGPAT5, Q9NUQ2); Phosphatidate cytidylyltransferase 2 (CDS2, O95674); CDP-diacylglycerol--glycerol-3-phosphate 3-phosphatidyltransferase, mitochondrial (PGS1, Q32NB8); Phosphatidylglycerophosphatase and protein-tyrosine phosphatase 1 (PTPMT1, Q8WUK0); Cardiolipin synthase (CRLS1, Q9UJA2); Glycerol-3-phosphate acyltransferase

Genes in the diagram
GPAM

Metabolites
Coenzyme A; Cytidine monophosphate; Cytidine triphosphate; Decanoyl-CoA; Dihydroxyacetone phosphate; Glycerol 3-phosphate; Hydrogen Ion; LysoPA(8:0/0:0); NAD; NADH; Octanoyl-CoA; PA(8:0/10:0); PG(16:0/16:0); Phosphate; Pyrophosphate; Water

References
PMID 16678169, PMID 21173190, PMID 22409430, PMID 18238778, PMID 16460752, PMID 24549054, PMID 7772607, PMID 14702039, PMID 17974005